1437008.3 (emmamglass/Bacterial_Pathogens_GENRE_Database): Galactose metabolism
Organism: Streptococcus pyogenes STAB1102
17 reactions and 32 genes.
The model file names no subsystems; reactions are grouped by the subsystem or pathway that their identifiers have in BiGG, VMH, KEGG or MetaCyc, so a group may be only a fragment of its pathway.
Identifiers like spyh:L897_02815 are KEGG genes, often of other species, which seem to stand in for this genome's matching genes.

1. Protein-N(pai)-phosphohistidine:N-Acetyl-D-galactosamine N(pai)-phosphotransferase (rxn15728_c), EC 2.7.1.69
   N-Acetyl-beta-D-galactosamine + Protein N-pros-phosphohistidine <-> N-Acetyl-D-galactosamine 6-phosphate + Protein histidine  (cytosol)
   Genes: spyh:L897_02815 or spb:M28_Spy0498 or stz:SPYALAB49_000552 or spj:MGAS2096_Spy0533

2. Protein-N(Pai)-Phosphohistidine:D-Galactosamine N(Pai)-Phosphotransferase (rxn11879_c), EC 2.7.1.69
   D-Chondrosamine + Protein N-pros-phosphohistidine <-> D-Galactosamine 6-phosphate + Protein histidine  (cytosol)
   Genes: spyh:L897_02815 or ppe:PEPE_0171

3. Protein-N(pai)-phosphohistidine:sugar N(pai)-phosphotransferase (rxn06934_c), EC 2.7.1.69
   Dulcose + Protein N-pros-phosphohistidine <-> Galactitol 1-phosphate + Protein histidine  (cytosol)
   Genes: mfun:GXM21_12430 or eri:EEI45_00935 or laca:LAC1533_1953

4. Protein-N(pai)-phosphohistidine:sugar N(pai)-phosphotransferase (rxn15459_c), EC 2.7.1.69
   beta-Lactose + Protein N-pros-phosphohistidine <-> Lactose-6-phosphate + Protein histidine  (cytosol)
   Genes: eft:M395_00605 or sha:SH0846 or spy:SPy_1918 or erm:EYR00_14535 or sph:MGAS10270_Spy1702 or smu:SMU_1492 or ssch:LH95_06740

5. Lactose 6-phosphate 6-phosphogalactohydrolase (rxn02332_c), EC 3.2.1.85
   H2O + Lactose-6-phosphate <-> beta-D-Glucose + 6-Phospho-D-galactose  (cytosol)
   Genes: spb:M28_Spy1622

6. D-Galactose 6-phosphate ketol-isomerase (rxn02318_c), EC 5.3.1.26
   6-Phospho-D-galactose <-> D-Tagatose 6-phosphate  (cytosol)
   Genes: spm:spyM18_1991 or soz:Spy49_1589c or spa:M6_Spy1447 or spy:SPy_1707

7. ATP:D-tagatose-6-phosphate 1-phosphotransferase (rxn33087_c), EC 2.7.1.11, 2.7.1.144, 2.7.1.56
   D-Tagatose 6-phosphate + ATP <-> D-Tagatose 1,6-biphosphate + ADP + H+  (cytosol)
   Genes: soz:Spy49_1588c or spm:spyM18_1231 or spa:M6_Spy1445

8. CTP:D-Tagatose 6-phosphate 1-phosphotransferase (rxn32803_c), EC 2.7.1.11
   CTP + D-Tagatose 6-phosphate <-> H+ + CDP + D-Tagatose 1,6-biphosphate  (cytosol)
   Genes: spm:spyM18_1231

9. ITP:D-Tagatose 6-phosphate 1-phosphotransferase (rxn32571_c), EC 2.7.1.11
   ITP + D-Tagatose 6-phosphate <-> H+ + IDP + D-Tagatose 1,6-biphosphate  (cytosol)
   Genes: spm:spyM18_1231

10. UTP:D-Tagatose 6-phosphate 1-phosphotransferase (rxn32492_c), EC 2.7.1.11
   UTP + D-Tagatose 6-phosphate <-> UDP + H+ + D-Tagatose 1,6-biphosphate  (cytosol)
   Genes: spm:spyM18_1231

11. D-Tagatose 1,6-Bisphosphate D-Glyceraldehyde-3-Phosphate-Lyase (Glycerone-Phosphate-Forming) (rxn00787_c), EC 4.1.2.40
   D-Tagatose 1,6-biphosphate <-> Glycerone-phosphate + Glyceraldehyde3-phosphate  (cytosol)
   Genes: sus:Acid_1436 or spy:SPy_1704 or soz:Spy49_1587c

12. Sucrose Alpha-Glucohydrolase (rxn33488_c), EC 3.2.1.10, 3.2.1.20, 3.2.1.26
   Sucrose + H2O <-> D-Fructose + ALPHA-D-GLUCOSE  (cytosol)
   Genes: tur:AT726_07565 or spyo:STAB901_07470 or kpj:N559_3834

13. Stachyose Fructohydrolase (rxn33560_c), EC 3.2.1.26
   Stachyose + H2O <-> Manninotriose + D-Fructose  (cytosol)
   Genes: spyo:STAB901_07470 or kpj:N559_3834

14. Raffinose Fructohydrolase (rxn31954_c), EC 3.2.1.26
   Melitose + H2O <-> Melibiose + D-Fructose  (cytosol)
   Genes: spyo:STAB901_07470 or kpj:N559_3834

15. Lactose galactohydrolase (rxn35560_c), EC 3.2.1.108
   H2O + beta-Lactose <-> beta D-Galactose + ALPHA-D-GLUCOSE  (cytosol)
   Genes: spyh:L897_06485

16. Galactan Galactohydrolase (rxn07043_c), EC 3.2.1.145, 3.2.1.23
   H2O -> beta D-Galactose  (cytosol)
   Genes: arh:AHiyo8_44430 or spyh:L897_06485

17. UDPglucose:alpha-D-galactose-1-phosphate uridylyltransferase (rxn00701_c), EC 2.7.7.12
   D-Galactose 1-phosphate + UDP-glucose <-> UDP-galactose + Glucose-1-phosphate  (cytosol)
   Genes: efc:EFAU004_01743

Genes: spyh:L897_02815, spb:M28_Spy0498, stz:SPYALAB49_000552, spj:MGAS2096_Spy0533, ppe:PEPE_0171, mfun:GXM21_12430, eri:EEI45_00935, laca:LAC1533_1953, tur:AT726_07565, spyo:STAB901_07470, kpj:N559_3834, eft:M395_00605, sha:SH0846, spy:SPy_1918, erm:EYR00_14535, sph:MGAS10270_Spy1702, smu:SMU_1492, ssch:LH95_06740, soz:Spy49_1588c, spm:spyM18_1231, spa:M6_Spy1445, spm:spyM18_1991, soz:Spy49_1589c, spa:M6_Spy1447, spy:SPy_1707, arh:AHiyo8_44430, spyh:L897_06485, sus:Acid_1436, spy:SPy_1704, soz:Spy49_1587c, spb:M28_Spy1622, efc:EFAU004_01743